One subsystem of reduced_model_ZeLa_P2_Bio146 (LewisLabUCSD/iCHO3K), a genome-scale metabolic model of an organism or community that the file does not name: 1343 reactions and 131 genes (part 5 of 7).

797. Palmitoyl Coenzyme A Hydrolase
   h2o + cis-7-tetradecenoyl-CoA → H+ + CoA + 7z-tetradecenoic acid  (cytosol)
   Genes: LOC100763447 or LOC100753824 or Acot7 or Baat or LOC100756541 or Them5 or Them4 or LOC100772859 or LOC100773433 or LOC118238884

798. Stearoyl Coenzyme A 9-Desaturase
   H+ + o2 + NADPH + tetradecanoyl-coa (n-c14:0coa) → 2 h2o + NADP+ + (5Z)-tetradecenoyl-CoA(4-)  (cytosol)
   Genes: LOC100750890 or Scd5

799. Long-Chain-Fatty-Acid Coenzyme A Ligase
   atp c10h12n5o13p3 + CoA + 5z-tetradecenoic acid ⇌ amp c10h12n5o7p + diphosphate + (5Z)-tetradecenoyl-CoA(4-)  (cytosol)
   Genes: Acsl4 or Acsbg1 or Acsl3 or Acsbg2 or Slc27a2 or Acsl1 or Acsl6 or Acsl5

800. Palmitoyl Coenzyme A Hydrolase
   h2o + (5Z)-tetradecenoyl-CoA(4-) → H+ + CoA + 5z-tetradecenoic acid  (cytosol)
   Genes: LOC100753222 or LOC100753824 or Acot7 or Baat or LOC100756541 or Them5 or Them4 or LOC100772859 or LOC100773433 or LOC118238884

801. acyl-CoA thioesterase (C12:0)
   h2o + dodecanoyl-coa (n-c12:0coa) → H+ + CoA + dodecanoate (n-c12:0)  (cytosol)
   Genes: Acot7 or Acot11 or Acot13 or LOC100773433

802. fatty-acid biosynthesis (n-C14:0ACP)
   3 H+ + 2 NADPH + dodecanoyl-acp (n-c12:0acp) + malonyl coa c24h33n7o19p3s → h2o + co2 + 2 NADP+ + CoA + myristoyl-acp (n-c14:0acp)  (cytosol)
   Genes: Fasn

803. fatty-acyl-ACP hydrolase
   h2o + myristoyl-acp (n-c14:0acp) → H+ + tetradecanoate (n-c14:0) + acyl carrier protein  (cytosol)
   Genes: Fasn or Olah

804. fatty-acid biosynthesis (n-C16:0ACP)
   3 H+ + 2 NADPH + myristoyl-acp (n-c14:0acp) + malonyl coa c24h33n7o19p3s → h2o + co2 + 2 NADP+ + CoA + palmitoyl-acp (n-c16:0acp)  (cytosol)
   Genes: Fasn

805. fatty-acyl-ACP hydrolase
   h2o + palmitoyl-acp (n-c16:0acp) → H+ + hexadecanoate (n-c16:0) + acyl carrier protein  (cytosol)
   Genes: Fasn or Olah

806. fatty-acid biosynthesis (n-C18:0ACP)
   3 H+ + 2 NADPH + palmitoyl-acp (n-c16:0acp) + malonyl coa c24h33n7o19p3s → h2o + co2 + 2 NADP+ + CoA + octadecanoyl-acp (n-c18:0acp)  (cytosol)
   Genes: Fasn

807. Hexadecanoyl-[Acyl-Carrier Protein:Malonyl Coenzyme A C-Acyltransferase (Decarboxylating, Oxoacyl- And Enoyl-Reducing And Thioester-Hydrolysing) Fatty Acid Biosynthesis
   NADP+ + palmitoyl-acp (n-c16:0acp) → H+ + NADPH + trans-hexadec-2-enoyl-[acyl-carrier protein]  (cytosol)
   Genes: Fasn

808. Tetradecanoyl-[Acyl-Carrier Protein]:Malonyl Coenzyme A C-Acyltransferase (Decarboxylating, Oxoacyl- And Enoyl-Reducing And Thioester-Hydrolysing) Fatty Acid Biosynthesis
   NADP+ + myristoyl-acp (n-c14:0acp) → H+ + NADPH + trans-tetradec-2-enoyl-[acyl-carrier protein]  (cytosol)
   Genes: Fasn

809. Dodecanoyl-[Acyl-Carrier Protein]: Malonyl Coenzyme A C-Acyltransferase (Decarboxylating, Oxoacyl- And Enoyl-Reducing And Thioester-Hydrolysing) Fatty Acid Biosynthesis
   NADP+ + dodecanoyl-acp (n-c12:0acp) → H+ + NADPH + trans-dodec-2-enoyl-[acyl-carrier protein]  (cytosol)
   Genes: Fasn

810. Decanoyl-[Acyl-Carrier Protein]:Malonyl Coenzyme A C-Acyltransferase (Decarboxylating, Oxoacyl- And Enoyl-Reducing And Thioester-Hydrolysing) Fatty Acid Biosynthesis
   NADP+ + decanoyl-acp → H+ + NADPH + trans-dec-2-enoyl-[acyl-carrier protein]  (cytosol)
   Genes: Fasn

811. 3-oxoacyl-[acyl-carrier-protein] synthase (n-C6:0), EC 2.3.1.86
   H+ + malonyl-[acyl-carrier protein] + butyryl-acp (n-c4:0acp) → co2 + acyl carrier protein + 3-oxohexanoyl-[acyl-carrier protein]  (cytosol)
   Genes: Fasn

812. 3-oxoacyl-[acyl-carrier-protein] reductase (n-C6:0), EC 1.1.1.100, 2.3.1.-, 2.3.1.85
   H+ + NADPH + 3-oxohexanoyl-[acyl-carrier protein] → NADP+ + (r)-3-hydroxyhexanoyl-[acyl-carrier protein]  (cytosol)
   Genes: Fasn

813. (3R)-3-Hydroxybutanoyl-[Acyl-Carrier-Protein] Hydro-Lyase Fatty Acid Biosynthesis, EC 2.3.1.-, 2.3.1.85, 2.3.1.86
   (r)-3-hydroxyhexanoyl-[acyl-carrier protein] → h2o + trans-hex-2-enoyl-[acyl-carrier protein]  (cytosol)
   Genes: Fasn

814. enoyl-[acyl-carrier-protein] reductase (NADPH) (n-C6:0), EC 2.3.1.86
   H+ + NADPH + trans-hex-2-enoyl-[acyl-carrier protein] → NADP+ + hexanoyl-acp (n-c6:0acp)  (cytosol)
   Genes: Fasn

815. 3-oxoacyl-[acyl-carrier-protein] synthase (n-C8:0), EC 2.3.1.86
   H+ + malonyl-[acyl-carrier protein] + hexanoyl-acp (n-c6:0acp) → co2 + acyl carrier protein + 3-oxooctanoyl-[acyl-carrier protein]  (cytosol)
   Genes: Fasn

816. 3-oxoacyl-[acyl-carrier-protein] reductase (n-C8:0), EC 1.1.1.100, 2.3.1.-, 2.3.1.85
   H+ + NADPH + 3-oxooctanoyl-[acyl-carrier protein] → NADP+ + (r)-3-hydroxyoctanoyl-[acyl-carrier protein]  (cytosol)
   Genes: Fasn

817. 3-hydroxyacyl-[acyl-carrier-protein] dehydratase (n-C8:0), EC 2.3.1.-, 2.3.1.85, 2.3.1.86
   (r)-3-hydroxyoctanoyl-[acyl-carrier protein] → h2o + trans-Oct-2-enoyl-[acyl-carrier protein]  (cytosol)
   Genes: Fasn

818. enoyl-[acyl-carrier-protein] reductase (NADPH) (n-C8:0), EC 2.3.1.86
   H+ + NADPH + trans-Oct-2-enoyl-[acyl-carrier protein] → NADP+ + octanoyl-acp  (cytosol)
   Genes: Fasn

819. fatty-acyl-ACP hydrolase (n-C8:0)
   h2o + octanoyl-acp → H+ + octanoate (n-c8:0) + acyl carrier protein  (cytosol)
   Genes: Olah

820. fatty-acid--CoA ligase (octanoate)
   atp c10h12n5o13p3 + CoA + octanoate (n-c8:0) → amp c10h12n5o7p + diphosphate + octenoyl coenzyme a  (cytosol)
   Genes: LOC100767739 or LOC100767354 or Acsm3 or Acsf2

821. acyl-CoA thioesterase (C8:0)
   h2o + octenoyl coenzyme a → H+ + CoA + octanoate (n-c8:0)  (cytosol)
   Genes: Acot7 or Acot13

822. Fatty Acyl Coenzyme A Synthase (N-C10:0CoA), EC 2.3.1.86
   3 H+ + 2 NADPH + octenoyl coenzyme a + malonyl coa c24h33n7o19p3s → h2o + co2 + 2 NADP+ + CoA + decanoyl-coa (n-c10:0coa)  (cytosol)
   Genes: Fasn or ((Fasn and LOC100763438) and Elovl5 and Elovl2)

823. acyl-CoA thioesterase (C10:0)
   h2o + decanoyl-coa (n-c10:0coa) → H+ + CoA + decanoate (n-c10:0)  (cytosol)
   Genes: Acot7 or Acot13 or Them4

824. fatty-acid--CoA ligase (n-C10:0)
   atp c10h12n5o13p3 + CoA + decanoate (n-c10:0) → amp c10h12n5o7p + diphosphate + decanoyl-coa (n-c10:0coa)  (cytosol)
   Genes: Acsl1 or Acsl3

825. Fatty-Acyl Coenzyme A Synthase (N-C12:0CoA), EC 2.3.1.86
   3 H+ + 2 NADPH + malonyl coa c24h33n7o19p3s + decanoyl-coa (n-c10:0coa) → h2o + co2 + 2 NADP+ + CoA + dodecanoyl-coa (n-c12:0coa)  (cytosol)
   Genes: Fasn or ((Fasn and LOC100763438) and Elovl5 and Elovl2)

826. GapFill-R03778
   acetyl-coa + octenoyl coenzyme a ⇌ CoA + 3-oxodecanoyl-coa  (cytosol)
   Genes: Hadhb or Scp2

827. GapFill-R04743
   NAD+ + (s)-3-hydroxydecanoyl-coa ⇌ H+ + NADH + 3-oxodecanoyl-coa  (cytosol)
   Genes: Ehhadh or Hadha or Hadh

828. Octanoyl-[Acyl-Carrier Protein]:Malonyl Coenzyme A C-Acyltransferase (Decarboxylating, Oxoacyl- And Enoyl-Reducing And Thioester-Hydrolysing) Fatty Acid Biosynthesis
   NADP+ + octanoyl-acp → H+ + NADPH + trans-Oct-2-enoyl-[acyl-carrier protein]  (cytosol)
   Genes: Fasn

829. Hexanoyl-[Acyl-Carrier Protein]:Oxoacyl- And Enoyl-Reducing And Thioester-Hydrolysing) Fatty Acid Biosynthesis
   NADP+ + hexanoyl-acp (n-c6:0acp) → H+ + NADPH + trans-hex-2-enoyl-[acyl-carrier protein]  (cytosol)
   Genes: Fasn

830. Fatty-Acid Synthase
   H+ + malonyl-[acyl-carrier protein] + pentanoyl-acp → co2 + acyl carrier protein + 3-oxoheptanoyl-acp  (cytosol)
   Genes: Fasn

831. Fatty-Acid Synthase
   H+ + NADPH + 3-oxoheptanoyl-acp → NADP+ + 3-hydroxyheptanoyl-acp  (cytosol)
   Genes: Fasn

832. Fatty-Acid Synthase
   3-hydroxyheptanoyl-acp → h2o + (2e)-heptenoyl-acp  (cytosol)
   Genes: Fasn

833. Fatty-Acid Synthase
   H+ + NADPH + (2e)-heptenoyl-acp → NADP+ + heptanoyl-acp  (cytosol)
   Genes: Fasn

834. Fatty-Acid Synthase
   H+ + malonyl-[acyl-carrier protein] + heptanoyl-acp → co2 + acyl carrier protein + 3-oxononanoyl-acp  (cytosol)
   Genes: Fasn

835. Fatty-Acid Synthase
   H+ + NADPH + 3-oxononanoyl-acp → NADP+ + 3-hydroxynonanoyl-acp  (cytosol)
   Genes: Fasn

836. Fatty-Acid Synthase
   3-hydroxynonanoyl-acp → h2o + (2e)-nonenoyl-acp  (cytosol)
   Genes: Fasn

837. Fatty-Acid Synthase
   H+ + NADPH + (2e)-nonenoyl-acp → NADP+ + nonanoyl-acp  (cytosol)
   Genes: Fasn

838. Fatty-Acid Synthase
   H+ + malonyl-[acyl-carrier protein] + nonanoyl-acp → co2 + acyl carrier protein + 3-oxoundecanoyl-acp  (cytosol)
   Genes: Fasn

839. Fatty-Acid Synthase
   H+ + NADPH + 3-oxoundecanoyl-acp → NADP+ + 3-hydroxyundecanoyl-acp  (cytosol)
   Genes: Fasn

840. Fatty-Acid Synthase
   3-hydroxyundecanoyl-acp → h2o + (2e)-undecenoyl-acp  (cytosol)
   Genes: Fasn

841. Fatty-Acid Synthase
   H+ + NADPH + (2e)-undecenoyl-acp → NADP+ + undecanoyl-acp  (cytosol)
   Genes: Fasn

842. Fatty-Acid Synthase
   H+ + malonyl-[acyl-carrier protein] + undecanoyl-acp → co2 + acyl carrier protein + 3-oxotridecanoyl-acp  (cytosol)
   Genes: Fasn

843. Fatty-Acid Synthase
   H+ + NADPH + 3-oxotridecanoyl-acp → NADP+ + 3-hydroxytridecanoyl-acp  (cytosol)
   Genes: Fasn

844. Fatty-Acid Synthase
   3-hydroxytridecanoyl-acp → h2o + (2e)-tridecenoyl-acp  (cytosol)
   Genes: Fasn

845. Fatty-Acid Synthase
   H+ + NADPH + (2e)-tridecenoyl-acp → NADP+ + tridecanoyl-acp  (cytosol)
   Genes: Fasn

846. Oleoyl-[Acyl-Carrier-Protein] Hydrolase
   h2o + tridecanoyl-acp → tridecanoic acid + acyl carrier protein  (cytosol)
   Genes: Olah or Fasn

847. Fatty-Acid Synthase
   H+ + malonyl-[acyl-carrier protein] + tridecanoyl-acp → co2 + acyl carrier protein + 3-oxopentadecanoyl-acp  (cytosol)
   Genes: Fasn

848. Fatty-Acid Synthase
   H+ + NADPH + 3-oxopentadecanoyl-acp → NADP+ + 3-hydroxypentadecanoyl-acp  (cytosol)
   Genes: Fasn

849. Fatty-Acid Synthase
   3-hydroxypentadecanoyl-acp → h2o + (2e)-pentadecenoyl-acp  (cytosol)
   Genes: Fasn

850. Fatty-Acid Synthase
   H+ + NADPH + (2e)-pentadecenoyl-acp → NADP+ + pentadecanoyl-acp  (cytosol)
   Genes: Fasn

851. Oleoyl-[Acyl-Carrier-Protein] Hydrolase
   h2o + pentadecanoyl-acp → pentadecanoate c150 c15h29o2 + acyl carrier protein  (cytosol)
   Genes: Olah or Fasn

852. fatty-acid--CoA ligase
   atp c10h12n5o13p3 + CoA + pentadecanoate c150 c15h29o2 → amp c10h12n5o7p + diphosphate + pentadecanoyl coenzyme a  (cytosol)
   Genes: Acsl3

853. Palmitoyl Coenzyme A Hydrolase
   h2o + pentadecanoyl coenzyme a → H+ + CoA + pentadecanoate c150 c15h29o2  (cytosol)
   Genes: LOC100753222 or LOC100753824 or Acot7 or Baat or LOC100756541 or Them5 or Them4 or LOC100772859 or LOC100773433 or LOC118238884

854. Fatty-Acid Synthase
   H+ + malonyl-[acyl-carrier protein] + pentadecanoyl-acp → co2 + acyl carrier protein + 3-oxoheptadecanoyl-acp  (cytosol)
   Genes: Fasn

855. Fatty-Acid Synthase
   H+ + NADPH + 3-oxoheptadecanoyl-acp → NADP+ + 3-hydroxyheptadecanoyl-acp  (cytosol)
   Genes: Fasn

856. Fatty-Acid Synthase
   3-hydroxyheptadecanoyl-acp → h2o + (2e)-heptadecenoyl-acp  (cytosol)
   Genes: Fasn

857. Fatty-Acid Synthase
   H+ + NADPH + (2e)-heptadecenoyl-acp → NADP+ + heptadecanoyl-acp  (cytosol)
   Genes: Fasn

858. Oleoyl-[Acyl-Carrier-Protein] Hydrolase
   h2o + heptadecanoyl-acp → heptadecanoate c170 c17h33o2 + acyl carrier protein  (cytosol)
   Genes: Olah or Fasn

859. fatty-acid--CoA ligase
   atp c10h12n5o13p3 + CoA + heptadecanoate c170 c17h33o2 → amp c10h12n5o7p + diphosphate + heptadecanoyl coa  (cytosol)
   Genes: Acsl1 or Acsl3 or Acsbg1 or Acsl4 or Acsl6 or LOC100772169 or Acsbg2 or Acsl5 or LOC100773414 or Slc27a3

860. Palmitoyl Coenzyme A Hydrolase
   h2o + heptadecanoyl coa → H+ + CoA + heptadecanoate c170 c17h33o2  (cytosol)
   Genes: LOC100753222 or LOC100753824 or Acot7 or Baat or LOC100756541 or Them5 or Them4 or LOC100772859 or LOC100773433 or LOC118238884

861. Very-Long-Chain 3-Oxoacyl Coenzyme A Synthase
   H+ + malonyl coa c24h33n7o19p3s + heptadecanoyl coa → co2 + CoA + 3-oxononadecanoyl coenzyme a  (cytosol)
   Genes: Elovl5 or Elovl1 or Elovl4 or Elovl3 or Elovl7 or LOC100763438 or Elovl2

862. Very-Long-Chain 3-Oxoacyl Coenzyme A Reductase
   H+ + NADPH + 3-oxononadecanoyl coenzyme a → NADP+ + 3-hydroxynonadecanoyl coenzyme a  (cytosol)
   Genes: Hsd17b12

863. Very-Long-Chain (3R)-3-Hydroxyacyl Coenzyme A Dehydratase
   3-hydroxynonadecanoyl coenzyme a → h2o + (2e)-nonadecenoyl coenzyme a  (cytosol)
   Genes: Hacd3 or Higd2a or Hacd1 or Hacd4 or Hacd2

864. Very-Long-Chain Enoyl Coenzyme A Reductase
   H+ + NADPH + (2e)-nonadecenoyl coenzyme a → NADP+ + nonadecanoyl coenzyme a  (cytosol)
   Genes: Tecr or Tecrl

865. Fatty-Acid Synthase
   H+ + NADPH + 3-oxopentanoyl-acp → NADP+ + 3-hydroxypentanoyl-acp  (cytosol)
   Genes: Fasn

866. Fatty-Acid Synthase
   3-hydroxypentanoyl-acp → h2o + (2e)-pentenoyl-acp  (cytosol)
   Genes: Fasn

867. Fatty-Acid Synthase
   H+ + NADPH + (2e)-pentenoyl-acp → NADP+ + pentanoyl-acp  (cytosol)
   Genes: Fasn

868. 3-oxoacyl-[acyl-carrier-protein] reductase (n-C4:0), EC 1.1.1.100
   H+ + NADPH + acetoacetyl-acp → NADP+ + (r)-3-hydroxybutanoyl-[acyl-carrier protein]  (cytosol)
   Genes: Fasn

869. (3R)-3-Hydroxybutanoyl-[Acyl-Carrier-Protein] Hydro-Lyase Fatty Acid Biosynthesis, EC 4.2.1.58
   (r)-3-hydroxybutanoyl-[acyl-carrier protein] → h2o + but-2-enoyl-[acyl-carrier protein]  (cytosol)
   Genes: Fasn

870. enoyl-[acyl-carrier-protein] reductase (NADPH) (n-C4:0), EC 2.3.1.86
   H+ + NADPH + but-2-enoyl-[acyl-carrier protein] → NADP+ + butyryl-acp (n-c4:0acp)  (cytosol)
   Genes: Fasn

871. fatty acid biosynthesis (n-C8:0ACP), lumped reaction
   9 H+ + 6 NADPH + 3 malonyl coa c24h33n7o19p3s + acetyl-acp → 3 h2o + 3 co2 + 6 NADP+ + 3 CoA + octanoyl-acp  (cytosol)
   Genes: Fasn

872. Fatty Acyl Coenzyme A Synthase (N-C8:0CoA), Lumped Reaction, EC 2.3.1.86
   9 H+ + 6 NADPH + acetyl-coa + 3 malonyl coa c24h33n7o19p3s → 3 h2o + 3 co2 + 6 NADP+ + 3 CoA + octenoyl coenzyme a  (cytosol)
   Genes: Fasn

873. Very-Long-Chain 3-Oxoacyl Coenzyme A Synthase
   H+ + malonyl coa c24h33n7o19p3s + cis,cis-11,14-eicosadienoyl-coa → co2 + CoA + 3-oxodocasa-cis,cis-13,16-dienoyl coenzyme a  (cytosol)
   Genes: Elovl5 or Elovl1 or Elovl4 or Elovl3 or Elovl7 or LOC100763438 or Elovl2

874. Very-Long-Chain 3-Oxoacyl Coenzyme A Reductase
   H+ + NADPH + 3-oxodocasa-cis,cis-13,16-dienoyl coenzyme a → NADP+ + (3s)-hydroxy-docasa-cis,cis-13,16-dienoyl coenzyme a  (cytosol)
   Genes: Hsd17b12

875. Very-Long-Chain (3R)-3-Hydroxyacyl Coenzyme A Dehydratase
   (3s)-hydroxy-docasa-cis,cis-13,16-dienoyl coenzyme a → h2o + trans,cis,cis-2,13,16-docasatrienoyl coenzyme a  (cytosol)
   Genes: Hacd3 or Higd2a or Hacd1 or Hacd4 or Hacd2

876. Very-Long-Chain Enoyl Coenzyme A Reductase
   H+ + NADPH + trans,cis,cis-2,13,16-docasatrienoyl coenzyme a → NADP+ + 13z,16z-docosadienoyl coenzyme a  (cytosol)
   Genes: Tecr or Tecrl

877. Long-Chain-Fatty-Acid Coenzyme A Ligase
   atp c10h12n5o13p3 + CoA + 13z,16z-docosadienoic acid ⇌ amp c10h12n5o7p + diphosphate + 13z,16z-docosadienoyl coenzyme a  (cytosol)
   Genes: Acsl4 or Acsbg1 or Acsl3 or Acsbg2 or Slc27a2 or Acsl1 or Acsl6 or Acsl5

878. Palmitoyl Coenzyme A Hydrolase
   h2o + 13z,16z-docosadienoyl coenzyme a → H+ + CoA + 13z,16z-docosadienoic acid  (cytosol)
   Genes: LOC100753222 or LOC100753824 or Acot7 or Baat or LOC100756541 or Them5 or Them4 or LOC100772859 or LOC100773433 or LOC118238884

879. b-ketoacyl synthetase (palmitate, n-C16:0), EC 2.3.1.41, 2.3.1.85
   20 H+ + 14 NADPH + acetyl-coa + 7 malonyl coa c24h33n7o19p3s → 6 h2o + 7 co2 + 14 NADP+ + 8 CoA + hexadecanoate (n-c16:0)  (cytosol)
   Genes: Fasn or (Fasn and LOC100763438) or Elovl5 or Elovl2

880. RE3103
   H+ + gamma-linolenoyl-coa + malonyl coa c24h33n7o19p3s → co2 + CoA + 3-oxo-dihomo-gama-linolenoyl-coa  (cytosol)
   Genes: Elovl4 or LOC100763438 or Elovl5 or Elovl2

881. RE3161
   H+ + linoleic coenzyme a + malonyl coa c24h33n7o19p3s → co2 + CoA + 3-oxoeicosa-cis,cis-11,14-dienoyl-coa  (cytosol)
   Genes: Elovl4 or LOC100763438 or Elovl5 or Elovl2

882. RE3162
   H+ + NADPH + 3-oxoeicosa-cis,cis-11,14-dienoyl-coa ⇌ NADP+ + (3s)-hydroxy-eicosa-cis,cis-11,14-dienoyl coenzyme a  (cytosol)

883. RE3163
   (3s)-hydroxy-eicosa-cis,cis-11,14-dienoyl coenzyme a ⇌ h2o + trans,cis,cis-2,11,14-eicosatrienoyl-coa  (cytosol)

884. Hydrolysis of Trans, Cis, Cis-2, 11, 14-Eicosatrienoyl Coenzyme A to Trans, Cis, Cis-2, 11, 14-Eicosatrienoic Acid
   h2o + trans,cis,cis-2,11,14-eicosatrienoyl-coa → H+ + CoA + trans,cis,cis-2,11,14-eicosatrienoic acid  (cytosol)
   Genes: LOC100753824 or Acot7 or Acot11 or Acot13

885. RE3165
   H+ + dihomo-gamma-linolenyl coenzyme a + malonyl coa c24h33n7o19p3s → co2 + CoA + 3-oxo-docosa-cis,cis,cis-10,13,16-trienoyl-coa  (cytosol)
   Genes: Elovl4 or LOC100763438 or Elovl5 or Elovl2

886. RE3166
   H+ + NADPH + 3-oxo-docosa-cis,cis,cis-10,13,16-trienoyl-coa ⇌ NADP+ + 3(s)-hydroxy-10,13,16-all-cis-docosatrienoyl-coa  (cytosol)

887. RE3167
   3(s)-hydroxy-10,13,16-all-cis-docosatrienoyl-coa ⇌ h2o + trans,cis,cis,cis-2,10,13,16-docosatetraenoyl-coa  (cytosol)

888. RE3168
   H+ + NADPH + trans,cis,cis,cis-2,10,13,16-docosatetraenoyl-coa ⇌ NADP+ + cis,cis,cis-10,13,16-docosatrienoyl-coa  (cytosol)

889. Long-Chain-Fatty-Acid Coenzyme A Ligase
   atp c10h12n5o13p3 + CoA + 10z,13z,16z-docosatriynoic acid ⇌ amp c10h12n5o7p + diphosphate + cis,cis,cis-10,13,16-docosatrienoyl-coa  (cytosol)
   Genes: Acsl4 or Acsbg1 or Acsl3 or Acsbg2 or Slc27a2 or Acsl1 or Acsl6 or Acsl5

890. Palmitoyl Coenzyme A Hydrolase
   h2o + cis,cis,cis-10,13,16-docosatrienoyl-coa → H+ + CoA + 10z,13z,16z-docosatriynoic acid  (cytosol)
   Genes: LOC100753222 or LOC100753824 or Acot7 or Baat or LOC100756541 or Them5 or Them4 or LOC100772859 or LOC100773433 or LOC118238884

891. acyl-CoA dehydrogenase (n-9,C18:1)
   FAD + 9-octadecenoyl-coa; cis-9-octadecenoyl-coa → FADH2 + (2E,9Z)-octadecadienoyl-CoA(4-)  (mitochondrion)
   Genes: Acadl or Acadvl or Acad9

892. acyl-CoA dehydrogenase (n-3,C18:3)
   FAD → FADH2  (mitochondrion)
   Genes: Acadl or Acadvl or Acad9

893. acyl-CoA oxidase (n-3,C20:4)
   o2 + eicosatetranoyl-coa; (8z,11z,14z,17z)-eicosatetraenoyl-coa → hydrogen peroxide + eicosa-2e,8z,11z,14z,17z-pentaenoyl-coa  (peroxisome)
   Genes: Acox1

894. 3-hydroxyacyl-CoA dehydratase (n-3,C20:4)
   h2o + eicosa-2e,8z,11z,14z,17z-pentaenoyl-coa ⇌ 3(s)-hydroxy-all-cis-8,11,14,17-eicosatetraenoyl-coa  (peroxisome)
   Genes: Hsd17b4 or Ehhadh

895. 3-hydroxyacyl-CoA dehydrogenase (n-3,C20:4)
   NAD+ + 3(s)-hydroxy-all-cis-8,11,14,17-eicosatetraenoyl-coa → H+ + NADH + 3-oxo-eicosa-8,11,14,17-all-cis-tetraenoyl-coa  (peroxisome)
   Genes: Hsd17b4 or Ehhadh

896. acetyl-CoA C-acyltransferase (n-3,C20:4)
   CoA + 3-oxo-eicosa-8,11,14,17-all-cis-tetraenoyl-coa → acetyl-coa + stearidonyl coenzyme a  (peroxisome)
   Genes: LOC100754813 or LOC100753943

897. peroxisomal acyl-CoA thioesterase (C18:4)
   h2o + stearidonyl coenzyme a → H+ + CoA + stearidonic acid c18:4, n-3  (peroxisome)
   Genes: Them5 or LOC100773433

898. fatty-acid--CoA ligase (n-C18:4)
   CoA + atp c10h12n5o13p3 + stearidonic acid c18:4, n-3 → diphosphate + amp c10h12n5o7p + stearidonyl coenzyme a  (peroxisome)
   Genes: Acsl1 or Acsl3 or Acsl4 or Acsl5 or Acsl6 or Acsbg1 or Acsbg2 or LOC100773414

899. Beta Oxidation of Long Chain Fatty Acid
   5 h2o + o2 + 5 CoA + 5 NAD+ + stearidonyl coenzyme a → hydrogen peroxide + 5 H+ + 5 acetyl-coa + 5 NADH + octanoyl-coa (n-c8:0coa)  (peroxisome)
   Genes: (Acox1 and Hsd17b4 and LOC100754813) or (LOC100754813 and Acox1 and Ehhadh) or (Acox1 and LOC100754813 and Ehhadh) or (Hsd17b4 and LOC100754813 and Acox1)

900. acyl-CoA oxidase (n-C8:0)
   o2 + octanoyl-coa (n-c8:0coa) → hydrogen peroxide + (2e)-octenoyl coenzyme a  (peroxisome)
   Genes: Acox1

901. 3-hydroxyacyl-CoA dehydratase (n-C8:0)
   h2o + (2e)-octenoyl coenzyme a ⇌ (s)-3-hydroxyoctanoyl-coa  (peroxisome)
   Genes: Hsd17b4 or Ehhadh

902. 3-hydroxyacyl-CoA dehydrogenase (n-C8:0)
   NAD+ + (s)-3-hydroxyoctanoyl-coa → H+ + NADH + 3-oxo-octanoyl coenzyme a  (peroxisome)
   Genes: Hsd17b4 or Ehhadh

903. acetyl-CoA C-acyltransferase (n-C8:0)
   CoA + 3-oxo-octanoyl coenzyme a → acetyl-coa + hexanoyl-coa (n-c6:0coa)  (peroxisome)
   Genes: LOC100754813 or LOC100753943

904. acyl-CoA oxidase (n-C6:0)
   o2 + hexanoyl-coa (n-c6:0coa) → hydrogen peroxide + trans-hex-2-enoyl-coa  (peroxisome)
   Genes: Acox1

905. 3-hydroxyacyl-CoA dehydratase (n-C6:0)
   h2o + trans-hex-2-enoyl-coa ⇌ (S)-3-Hydroxyhexanoyl-CoA  (peroxisome)
   Genes: Hsd17b4 or Ehhadh

906. 3-hydroxyacyl-CoA dehydrogenase (n-C6:0)
   NAD+ + (S)-3-Hydroxyhexanoyl-CoA → H+ + NADH + 3-oxohexanoyl-coa  (peroxisome)
   Genes: Hsd17b4 or Ehhadh

907. acetyl-CoA C-acyltransferase (n-C6:0)
   CoA + 3-oxohexanoyl-coa → acetyl-coa + butanoyl-coa  (peroxisome)
   Genes: LOC100754813 or LOC100753943

908. Butanoyl-CoA:oxygen 2-oxidoreductase
   o2 + butanoyl-coa → hydrogen peroxide + crotonoyl-coa  (peroxisome)
   Genes: Acox1

909. peroxisomal acyl-CoA thioesterase (C8:0)
   h2o + octanoyl-coa (n-c8:0coa) → H+ + CoA + octanoate (n-c8:0)  (peroxisome)
   Genes: LOC100761464 or Acot7 or LOC100773433 or LOC100773723

910. fatty-acid--CoA ligase (n-C8:0)
   CoA + atp c10h12n5o13p3 + octanoate (n-c8:0) → diphosphate + amp c10h12n5o7p + octanoyl-coa (n-c8:0coa)  (peroxisome)
   Genes: LOC100767739 or LOC100767354 or Acsm3 or Acsf2

911. acyl-CoA dehydrogenase (n-3,C22:5)
   clupanodonyl coa + FAD → FADH2 + 2-trans-7,10,13,16,19-all-cis-docosahexaenoyl-coa  (peroxisome)
   Genes: Acox1

912. 3-hydroxyacyl-CoA dehydratase (n-3,C22:5)
   h2o + 2-trans-7,10,13,16,19-all-cis-docosahexaenoyl-coa ⇌ 3(s)-hydroxy-docosa-7,10,13,16,19-all-cis-pentaenoyl-coa  (peroxisome)
   Genes: Hsd17b4 or Ehhadh

913. 3-hydroxyacyl-CoA dehydrogenase (n-3,C22:5)
   NAD+ + 3(s)-hydroxy-docosa-7,10,13,16,19-all-cis-pentaenoyl-coa → H+ + NADH + 3-oxo-docosa-7,10,13,16,19-all-cis-pentaenoyl-coa  (peroxisome)
   Genes: Hsd17b4 or Ehhadh

914. acetyl-CoA C-acyltransferase (n-3,C22:5)
   CoA + 3-oxo-docosa-7,10,13,16,19-all-cis-pentaenoyl-coa → acetyl-coa + timnodonyl coenzyme a  (peroxisome)
   Genes: LOC100754813 or LOC100753943

915. acyl-CoA oxidase (n-3,C20:5)
   o2 + timnodonyl coenzyme a → hydrogen peroxide + (2Z,5Z,8Z,11Z,14Z,17Z)-eicosahexaenoyl-CoA  (peroxisome)
   Genes: Acox1

916. 3-hydroxyacyl-CoA dehydratase (n-3,C20:5)
   h2o + (2Z,5Z,8Z,11Z,14Z,17Z)-eicosahexaenoyl-CoA ⇌ (S)-3-hyroxy-(5Z,8Z,11Z,14Z,17Z)-eicosapentaenoyl-CoA  (peroxisome)
   Genes: Hsd17b4 or Ehhadh

917. 3-hydroxyacyl-CoA dehydrogenase (n-3,C20:5)
   NAD+ + (S)-3-hyroxy-(5Z,8Z,11Z,14Z,17Z)-eicosapentaenoyl-CoA → H+ + NADH + 3-oxo-(5Z,8Z,11Z,14Z,17Z)-eicosapentaenoyl-CoA  (peroxisome)
   Genes: Hsd17b4 or Ehhadh

918. acetyl-CoA C-acyltransferase (n-3,C20:5)
   CoA + 3-oxo-(5Z,8Z,11Z,14Z,17Z)-eicosapentaenoyl-CoA → acetyl-coa + (3z,6z,9z,12z,15z)-octadecapentaenoyl-coa (c18:5 fatty acyl-coa, derived from c20:5)  (peroxisome)
   Genes: LOC100754813 or LOC100753943

919. Dodecenoyl-CoA isomerase (n-3,C18:5)
   (2Z,6Z,9Z,12Z,15Z)-octadecapentenoyl-CoA ⇌ (3z,6z,9z,12z,15z)-octadecapentaenoyl-coa (c18:5 fatty acyl-coa, derived from c20:5)  (peroxisome)
   Genes: Eci2 or Ehhadh

920. Beta oxidation of fatty acid
   h2o + CoA + NAD+ + (3z,6z,9z,12z,15z)-octadecapentaenoyl-coa (c18:5 fatty acyl-coa, derived from c20:5) → H+ + acetyl-coa + NADH + (4Z,7Z,10Z,13Z)-hexadecatetraenoyl-CoA  (peroxisome)
   Genes: Hsd17b4 or (Ehhadh and Scp2) or LOC100753943 or LOC100754813

921. Beta Oxidation of Long Chain Fatty Acid
   h2o + CoA + NAD+ + timnodonyl coenzyme a → H+ + acetyl-coa + NADH + stearidonyl coenzyme a  (peroxisome)
   Genes: (Hsd17b4 or Ehhadh) and (Scp2 or LOC100753943 or LOC100754813)

922. acyl-CoA oxidase (n-6,C24:4)
   o2 + tetracosatetraenoyl coenzyme a → hydrogen peroxide + 2-trans-9,12,15,18-all-cis-tetracosapentaenoyl-coa  (peroxisome)
   Genes: Acox1

923. 3-hydroxyacyl-CoA dehydratase (n-6,C24:4)
   h2o + 2-trans-9,12,15,18-all-cis-tetracosapentaenoyl-coa ⇌ 3(s)-hydroxy-tetracosa-12,15,18,21-all-cis-tetraenoyl-coa  (peroxisome)
   Genes: Hsd17b4 or Ehhadh

924. 3-hydroxyacyl-CoA dehydrogenase (n-6,C24:4)
   NAD+ + 3(s)-hydroxy-tetracosa-12,15,18,21-all-cis-tetraenoyl-coa → H+ + NADH + 3-oxo-tetracosa-9,12,15,18-all-cis-tetraenoyl-coa  (peroxisome)
   Genes: Hsd17b4 or Ehhadh

925. acetyl-CoA C-acyltransferase (n-6,C24:4)
   CoA + 3-oxo-tetracosa-9,12,15,18-all-cis-tetraenoyl-coa → acetyl-coa + adrenyl coenzyme a  (peroxisome)
   Genes: LOC100754813 or LOC100753943

926. acyl-CoA oxidase (n-6,C24:5)
   o2 + tetracosapentaenoyl coenzyme a, n-6 → hydrogen peroxide + (6Z,9Z,12Z,15Z)-tetracosahexaenoyl-CoA  (peroxisome)
   Genes: Acox1

927. 3-hydroxyacyl-CoA dehydratase (n-6,C24:5)
   h2o + (6Z,9Z,12Z,15Z)-tetracosahexaenoyl-CoA ⇌ (S)-3-hydroxy-(6Z,9Z,12Z,15Z,18Z)-tetracosapentaenoyl-CoA  (peroxisome)
   Genes: Hsd17b4 or Ehhadh

928. 3-hydroxyacyl-CoA dehydrogenase (n-6,C24:5)
   NAD+ + (S)-3-hydroxy-(6Z,9Z,12Z,15Z,18Z)-tetracosapentaenoyl-CoA → H+ + NADH + (6Z,9Z,12Z,15Z,18Z)-3-oxotetracosapentaenoyl-CoA(4-)  (peroxisome)
   Genes: Hsd17b4 or Ehhadh

929. acetyl-CoA C-acyltransferase (n-6,C24:5)
   CoA + (6Z,9Z,12Z,15Z,18Z)-3-oxotetracosapentaenoyl-CoA(4-) → acetyl-coa + docosa-4,7,10,13,16-pentaenoyl coenzyme a  (peroxisome)
   Genes: LOC100754813 or LOC100753943

930. acyl-CoA oxidase (n-3,C24:6)
   o2 + tetracosahexaenoyl coenzyme a → hydrogen peroxide + coa molecule that has a modified version of the same 24-carbon fatty acid, with a hydroxyl group added at the third carbon position  (peroxisome)
   Genes: Acox1

931. 3-hydroxyacyl-CoA dehydratase (n-3,C24:6)
   h2o + coa molecule that has a modified version of the same 24-carbon fatty acid, with a hydroxyl group added at the third carbon position ⇌ (3s)-hydroxy-tetracosa-6,9,12,15,18,21-all-cis-hexaenoyl coenzyme a  (peroxisome)
   Genes: Hsd17b4 or Ehhadh

932. 3-hydroxyacyl-CoA dehydrogenase (n-3,C24:6)
   NAD+ + (3s)-hydroxy-tetracosa-6,9,12,15,18,21-all-cis-hexaenoyl coenzyme a → H+ + NADH + 3-oxo-(6Z,9Z,12Z,15Z,18Z,21Z)-tetracosahexaenoyl-CoA  (peroxisome)
   Genes: Hsd17b4 or Ehhadh

933. acetyl-CoA C-acyltransferase (n-3,C24:6)
   CoA + 3-oxo-(6Z,9Z,12Z,15Z,18Z,21Z)-tetracosahexaenoyl-CoA → acetyl-coa + cervonyl coenzyme a  (peroxisome)
   Genes: LOC100754813 or LOC100753943

934. acyl-CoA oxidase (n-3,C22:6)
   o2 + cervonyl coenzyme a → hydrogen peroxide + (2E,4Z,7Z,10Z,13Z,16Z,19Z)-docosaheptaenoyl-coenzyme A  (peroxisome)
   Genes: Acox1

935. 3-hydroxyacyl-CoA dehydratase (n-3,C22:6)
   h2o + (2E,4Z,7Z,10Z,13Z,16Z,19Z)-docosaheptaenoyl-coenzyme A ⇌ 3(s)-hydroxy-docosa-7,10,13,16-all-cis-tetraenoyl-coa  (peroxisome)
   Genes: Hsd17b4 or Ehhadh

936. 3-hydroxyacyl-CoA dehydrogenase (n-3,C22:6)
   NAD+ + 3(s)-hydroxy-docosa-7,10,13,16-all-cis-tetraenoyl-coa → H+ + NADH + (7Z,10Z,13Z,16Z)-3-oxodocosatetraenoyl-CoA(4-)  (peroxisome)
   Genes: Hsd17b4 or Ehhadh

937. acetyl-CoA C-acyltransferase (n-3,C22:6)
   CoA + (7Z,10Z,13Z,16Z)-3-oxodocosatetraenoyl-CoA(4-) → acetyl-coa + timnodonyl coenzyme a  (peroxisome)
   Genes: LOC100754813 or LOC100753943

938. acyl-CoA oxidase (n-C26:0)
   o2 + hexacosanoyl coa n c260coa c47h82n7o17p3s → hydrogen peroxide + trans-2,3-dehydrohexacosanoyl-coa  (peroxisome)
   Genes: Acox1

939. 3-hydroxyacyl-CoA dehydratase (n-C26:0)
   h2o + trans-2,3-dehydrohexacosanoyl-coa ⇌ 3-hydroxyhexacosanoyl coa  (peroxisome)
   Genes: Hsd17b4 or Ehhadh

940. acetyl-CoA C-acyltransferase (n-C26:0)
   CoA + 3-hydroxyhexacosanoyl coa → acetyl-coa + Lignoceroyl coenzyme A  (peroxisome)
   Genes: LOC100754813 or LOC100753943

941. acyl-CoA oxidase (n-C24:0)
   o2 + Lignoceroyl coenzyme A → hydrogen peroxide + (2e)-tetracosenoyl-coa  (peroxisome)
   Genes: Acox1

942. 3-hydroxyacyl-CoA dehydratase (n-C24:0)
   h2o + (2e)-tetracosenoyl-coa ⇌ 3-hydroxytetracosanoyl-coa  (peroxisome)
   Genes: Hsd17b4 or Ehhadh

943. 3-hydroxyacyl-CoA dehydrogenase (n-C24:0)
   NAD+ + 3-hydroxytetracosanoyl-coa → H+ + NADH + 3-oxotetracosanoyl-coa  (peroxisome)
   Genes: Hsd17b4 or Ehhadh

944. acetyl-CoA C-acyltransferase (n-C24:0)
   CoA + 3-oxotetracosanoyl-coa → acetyl-coa + docosanoyl coenzyme a  (peroxisome)
   Genes: LOC100754813 or LOC100753943

945. acyl-CoA oxidase (n-C22:0)
   o2 + docosanoyl coenzyme a → hydrogen peroxide + (2e)-docosenoyl coenzyme a  (peroxisome)
   Genes: Acox1

946. 3-hydroxyacyl-CoA dehydratase (n-C22:0)
   h2o + (2e)-docosenoyl coenzyme a ⇌ 3-hydroxydocosanoyl-coa (4-)  (peroxisome)
   Genes: Hsd17b4 or Ehhadh

947. 3-hydroxyacyl-CoA dehydrogenase (n-C22:0)
   NAD+ + 3-hydroxydocosanoyl-coa (4-) → H+ + NADH + 3-oxodocosanoyl-coa(4-)  (peroxisome)
   Genes: Hsd17b4 or Ehhadh

948. acetyl-CoA C-acyltransferase (n-C22:0)
   CoA + 3-oxodocosanoyl-coa(4-) → acetyl-coa + arachidyl coenzyme a  (peroxisome)
   Genes: LOC100754813 or LOC100753943

949. acyl-CoA oxidase (n-C20:0)
   o2 + arachidyl coenzyme a → hydrogen peroxide + trans-2-icosenoyl-CoA(4-)  (peroxisome)
   Genes: Acox1

950. 3-hydroxyacyl-CoA dehydratase (n-C20:0)
   h2o + trans-2-icosenoyl-CoA(4-) ⇌ 3-hydroxyeicosanoyl-coa (4-)  (peroxisome)
   Genes: Hsd17b4 or Ehhadh

951. 3-hydroxyacyl-CoA dehydrogenase (n-C20:0)
   NAD+ + 3-hydroxyeicosanoyl-coa (4-) → H+ + NADH + 3-oxoicosanoyl-coa(4-)  (peroxisome)
   Genes: Hsd17b4 or Ehhadh

952. acetyl-CoA C-acyltransferase (n-C20:0)
   CoA + 3-oxoicosanoyl-coa(4-) → acetyl-coa + stearoyl-coa (n-c18:0coa)  (peroxisome)
   Genes: LOC100754813 or LOC100753943

953. acyl-CoA oxidase (n-C18:0)
   o2 + stearoyl-coa (n-c18:0coa) → hydrogen peroxide + trans-octadec-2-enoyl-coa  (peroxisome)
   Genes: Acox1

954. peroxisomal acyl-CoA thioesterase (C18:12)
   h2o + trans-octadec-2-enoyl-coa → H+ + CoA + elaidate  (peroxisome)
   Genes: Them5 or LOC100773433

955. fatty-acid--CoA ligase (n-C18:13)
   CoA + atp c10h12n5o13p3 + elaidate → diphosphate + amp c10h12n5o7p + trans-octadec-2-enoyl-coa  (peroxisome)
   Genes: Acsl1 or Acsl3 or Acsl4 or Acsl5 or Acsl6 or Acsbg1 or Acsbg2 or LOC100773414

956. 3-hydroxyacyl-CoA dehydratase (n-C18:0)
   h2o + trans-octadec-2-enoyl-coa ⇌ 3-hydroxyoctadecanoyl-coa(4-)  (peroxisome)
   Genes: Hsd17b4 or Ehhadh

957. 3-hydroxyacyl-CoA dehydrogenase (n-C18:0)
   NAD+ + 3-hydroxyoctadecanoyl-coa(4-) → H+ + NADH + 3-oxooctadecanoyl-coa(4-)  (peroxisome)
   Genes: Hsd17b4 or Ehhadh

958. acetyl-CoA C-acyltransferase (n-C18:0)
   CoA + 3-oxooctadecanoyl-coa(4-) → acetyl-coa + palmitoyl-coa (n-c16:0coa)  (peroxisome)
   Genes: LOC100754813 or LOC100753943

959. acyl-CoA oxidase (n-C16:0)
   o2 + palmitoyl-coa (n-c16:0coa) → hydrogen peroxide + trans-hexadec-2-enoyl-coa  (peroxisome)
   Genes: Acox1

960. 3-hydroxyacyl-CoA dehydratase (n-C16:0)
   h2o + trans-hexadec-2-enoyl-coa ⇌ (s)-3-hydroxyhexadecanoyl-coa  (peroxisome)
   Genes: Ehhadh

961. 3-hydroxyacyl-CoA dehydrogenase (n-C16:0)
   NAD+ + (s)-3-hydroxyhexadecanoyl-coa → H+ + NADH + 3-oxohexadecanoyl-coa  (peroxisome)
   Genes: Hsd17b4 or Ehhadh

962. acetyl-CoA C-acyltransferase (n-C16:0), EC 2.3.1.155, 2.3.1.16, 2.3.1.9
   CoA + 3-oxohexadecanoyl-coa → acetyl-coa + tetradecanoyl-coa (n-c14:0coa)  (peroxisome)
   Genes: LOC100754813 or LOC100753943

963. acyl-CoA oxidase (n-C14:0)
   o2 + tetradecanoyl-coa (n-c14:0coa) → hydrogen peroxide + (2e)-tetradecenoyl coenzyme a  (peroxisome)
   Genes: Acox3 or Acox1

964. 3-hydroxyacyl-CoA dehydratase (n-C14:0)
   h2o + (2e)-tetradecenoyl coenzyme a ⇌ (s)-3-hydroxytetradecanoyl-coa  (peroxisome)
   Genes: Hsd17b4 or Ehhadh

965. 3-hydroxyacyl-CoA dehydrogenase (n-C14:0)
   NAD+ + (s)-3-hydroxytetradecanoyl-coa → H+ + NADH + 3-oxotetradecanoyl-coa  (peroxisome)
   Genes: Hsd17b4 or Ehhadh

966. acetyl-CoA C-acyltransferase (n-C14:0), EC 2.3.1.16, 2.3.1.9
   CoA + 3-oxotetradecanoyl-coa → acetyl-coa + dodecanoyl-coa (n-c12:0coa)  (peroxisome)
   Genes: LOC100754813 or LOC100753943

967. acyl-CoA oxidase (n-C12:0)
   o2 + dodecanoyl-coa (n-c12:0coa) → hydrogen peroxide + trans-dodec-2-enoyl-coa  (peroxisome)
   Genes: Acox3 or Acox1

968. Dodecenoyl-CoA isomerase (n-3,C12:1)
   trans-dodec-2-enoyl-coa ⇌ 3Z-dodecenoyl-CoA  (peroxisome)
   Genes: Eci2 or Ehhadh

969. 3-hydroxyacyl-CoA dehydratase (n-C12:0)
   h2o + trans-dodec-2-enoyl-coa ⇌ (s)-3-hydroxydodecanoyl-coa  (peroxisome)
   Genes: Ehhadh

970. 3-hydroxyacyl-CoA dehydrogenase (n-C12:0)
   NAD+ + (s)-3-hydroxydodecanoyl-coa → H+ + NADH + 3-oxododecanoyl-coa  (peroxisome)
   Genes: Hsd17b4 or Ehhadh

971. acetyl-CoA C-acyltransferase (n-C12:0), EC 2.3.1.9
   CoA + 3-oxododecanoyl-coa → acetyl-coa + decanoyl-coa (n-c10:0coa)  (peroxisome)
   Genes: LOC100754813 or LOC100753943

972. peroxisomal acyl-CoA thioesterase (C10:0)
   h2o + decanoyl-coa (n-c10:0coa) → H+ + CoA + decanoate (n-c10:0)  (peroxisome)
   Genes: Them5 or LOC100773433

973. Fatty acid CoA ligase decanoate peroxisomal, EC 6.2.1.3
   CoA + atp c10h12n5o13p3 + decanoate (n-c10:0) ⇌ diphosphate + amp c10h12n5o7p + decanoyl-coa (n-c10:0coa)  (peroxisome)
   Genes: Mecr

974. acyl-CoA oxidase (n-C10:0)
   o2 + decanoyl-coa (n-c10:0coa) → hydrogen peroxide + trans-dec-2-enoyl-coa  (peroxisome)
   Genes: Acox3 or Acox1

975. 3-hydroxyacyl-CoA dehydratase (n-C10:0)
   h2o + trans-dec-2-enoyl-coa ⇌ (s)-3-hydroxydecanoyl-coa  (peroxisome)
   Genes: Ehhadh

976. (S)-Hydroxydecanoyl-CoA:NAD+ oxidoreductase Fatty acid elongation in mitochondria / Fatty acid metabolism EC:1.1.1.211 EC:1.1.1.35
   NAD+ + (s)-3-hydroxydecanoyl-coa → H+ + NADH + 3-oxodecanoyl-coa  (peroxisome)
   Genes: Ehhadh

977. acetyl-CoA C-acyltransferase (n-C10:0), EC 2.3.1.16, 2.3.1.9
   CoA + 3-oxodecanoyl-coa → acetyl-coa + octanoyl-coa (n-c8:0coa)  (peroxisome)
   Genes: LOC100754813 or LOC100753943

978. peroxisomal acyl-CoA thioesterase (C14:0)
   h2o + tetradecanoyl-coa (n-c14:0coa) → H+ + CoA + tetradecanoate (n-c14:0)  (peroxisome)
   Genes: Them5 or LOC100773433

979. fatty-acid--CoA ligase (n-C14:0)
   CoA + atp c10h12n5o13p3 + tetradecanoate (n-c14:0) → diphosphate + amp c10h12n5o7p + tetradecanoyl-coa (n-c14:0coa)  (peroxisome)
   Genes: Acsl3

980. peroxisomal acyl-CoA thioesterase (C16:0), EC 3.1.2.2, 3.1.2.22
   h2o + palmitoyl-coa (n-c16:0coa) → H+ + CoA + hexadecanoate (n-c16:0)  (peroxisome)
   Genes: LOC100761464 or LOC100772859 or LOC100773723 or LOC100753522 or LOC100753222 or Ppt1 or Ppt2

981. fatty-acid--CoA ligase (n-C16:0)
   CoA + atp c10h12n5o13p3 + hexadecanoate (n-c16:0) → diphosphate + amp c10h12n5o7p + palmitoyl-coa (n-c16:0coa)  (peroxisome)
   Genes: Acsl1 or Acsl3 or Acsbg1 or Acsl4 or Acsl6 or LOC100772169 or Acsbg2 or Acsl5 or LOC100773414 or Slc27a3

982. peroxisomal acyl-CoA thioesterase (C18:0)
   h2o + stearoyl-coa (n-c18:0coa) → H+ + CoA + octadecanoate (n-c18:0)  (peroxisome)
   Genes: LOC100761464 or LOC100772859 or LOC100773723 or LOC100753522 or LOC100773433 or Baat

983. fatty-acid--CoA ligase (n-C18:0)
   CoA + atp c10h12n5o13p3 + octadecanoate (n-c18:0) → diphosphate + amp c10h12n5o7p + stearoyl-coa (n-c18:0coa)  (peroxisome)
   Genes: Acsl1 or Acsl3 or Acsl4 or Acsl5 or Acsl6 or Acsbg1 or Acsbg2 or LOC100773414

984. peroxisomal acyl-CoA thioesterase (C20:0)
   h2o + arachidyl coenzyme a → H+ + CoA + arachidate  (peroxisome)
   Genes: LOC100761464 or LOC100772859 or LOC100773723 or LOC100753522 or Ppt1 or LOC100773433

985. fatty-acid--CoA ligase (n-C20:0)
   CoA + atp c10h12n5o13p3 + arachidate → diphosphate + amp c10h12n5o7p + arachidyl coenzyme a  (peroxisome)
   Genes: Acsl1 or Acsl3 or Acsl4 or Acsl5 or Acsl6 or Acsbg2 or LOC100773414

986. peroxisomal acyl-CoA thioesterase (C22:0)
   h2o + docosanoyl coenzyme a → H+ + CoA + behenate, docosanoate  (peroxisome)
   Genes: LOC100761464 or LOC100772859 or LOC100773723 or LOC100753522 or LOC100773433 or Baat

987. fatty-acid--CoA ligase (n-C22:0)
   CoA + atp c10h12n5o13p3 + behenate, docosanoate → diphosphate + amp c10h12n5o7p + docosanoyl coenzyme a  (peroxisome)
   Genes: Acsl1 or Acsl3 or Slc27a2 or Slc27a2 or Acsl4 or Acsl6 or LOC100772169 or Acsbg2 or Acsl5 or LOC100773414

988. peroxisomal acyl-CoA thioesterase (C24:0)
   h2o + Lignoceroyl coenzyme A → H+ + CoA + lignocerate; tetracosanoic acid  (peroxisome)
   Genes: LOC100761464 or LOC100772859 or LOC100773723 or LOC100753522 or LOC100773433 or Baat

989. fatty-acid--CoA ligase (n-C24:0)
   CoA + atp c10h12n5o13p3 + lignocerate; tetracosanoic acid → diphosphate + amp c10h12n5o7p + Lignoceroyl coenzyme A  (peroxisome)
   Genes: Acsf3 or Slc27a1 or Acsbg2 or LOC100773414 or Slc27a2 or Slc27a3 or Slc27a4 or Slc27a5 or Slc27a6

990. acyl-coenzyme A thioesterase (n-C18:1CoA)
   h2o + 9-octadecenoyl-coa; cis-9-octadecenoyl-coa → H+ + CoA + octadecenoate (n-c18:1)  (cytosol)
   Genes: Acot7 or Acot11 or Acot13 or Acot12 or Them4

991. C181 fatty acid activation
   atp c10h12n5o13p3 + CoA + octadecenoate (n-c18:1) → amp c10h12n5o7p + diphosphate + octadecenoyl-coa (n-c18:1coa)  (cytosol)
   Genes: Acsl1 or Acsl3 or Acsbg1 or Acsl4 or Acsl6 or LOC100772169 or Acsbg2 or Acsl5 or LOC100773414 or Slc27a3

Subsystem: FATTY ACID METABOLISM